# One carbon pool by folate - Staphylococcus aureus subsp. aureus ECT-R 2 (MSSA)
KEGG pathway suc00670
Organism: Staphylococcus aureus subsp. aureus ECT-R 2 (MSSA) (Prokaryotes > Bacteria > Bacilli > Staphylococcus)
Projected from a reference pathway through KEGG orthologs, so not all of it need apply to this organism.
Class: Metabolism > Metabolism of cofactors and vitamins

C1-unit interconversion, prokaryotes (module M00140, complete in this genome):
(1) Tetrahydrofolate <=> 5,10-Methylenetetrahydrofolate. 5,10-Methylenetetrahydrofolate + Glycine + H2O <=> Tetrahydrofolate + L-Serine (R00945, EC 2.1.2.1). Catalysed by glycine hydroxymethyltransferase: ECTR2_1969.
(2) 5,10-Methylenetetrahydrofolate <=> 5,10-Methenyltetrahydrofolate. 5,10-Methylenetetrahydrofolate + NADP+ <=> 5,10-Methenyltetrahydrofolate + NADPH (R01220, EC 1.5.1.5). Catalysed by methylenetetrahydrofolate dehydrogenase (NADP+) / methenyltetrahydrofolate cyclohydrolase: ECTR2_919.
(3) 5,10-Methenyltetrahydrofolate <=> 10-Formyltetrahydrofolate. 5,10-Methenyltetrahydrofolate + H2O <=> 10-Formyltetrahydrofolate + H+ (R01655, EC 3.5.4.9). Catalysed by methylenetetrahydrofolate dehydrogenase (NADP+) / methenyltetrahydrofolate cyclohydrolase: ECTR2_919.
(4) 10-Formyltetrahydrofolate <=> Tetrahydrofolate. Tetrahydrofolate + Formate + ATP <=> ADP + Orthophosphate + 10-Formyltetrahydrofolate (R00943, EC 6.3.4.3). Catalysed by formate--tetrahydrofolate ligase: ECTR2_1572.

Betaine biosynthesis, choline => betaine (module M00555, complete in this genome):
(1) Choline => Betaine aldehyde. Choline + Acceptor <=> Betaine aldehyde + Reduced acceptor (R01025, EC 1.1.99.1). Catalysed by choline dehydrogenase: betA (ECTR2_2465).
(2) Betaine aldehyde => Betaine. Betaine aldehyde + NAD+ + H2O <=> Betaine + NADH + 2 H+ (R02565, EC 1.2.1.8). Catalysed by betaine-aldehyde dehydrogenase: betB (ECTR2_2466). Alternatively: Betaine aldehyde + NADP+ + H2O <=> Betaine + NADPH + 2 H+ (R02566, EC 1.2.1.8). Catalysed by betaine-aldehyde dehydrogenase: betB.

Further reactions:
- L-Cystathionine => L-Cysteine. L-Cystathionine + H2O <=> L-Cysteine + Ammonia + 2-Oxobutanoate (R01001, EC 4.4.1.1). Catalysed by cystathionine gamma-lyase / homocysteine desulfhydrase: ECTR2_394.
- L-Methionine => S-Adenosyl-L-methionine. Orthophosphate + Diphosphate + S-Adenosyl-L-methionine <=> ATP + L-Methionine + H2O (R00177, EC 2.5.1.6). Catalysed by S-adenosylmethionine synthetase: metK (ECTR2_1625).
- 5-Methyltetrahydrofolate <=> Tetrahydrofolate. 5-Methyltetrahydrofolate + L-Homocysteine <=> Tetrahydrofolate + L-Methionine (R00946, EC 2.1.1.13). Catalysed by methionine synthase / methylenetetrahydrofolate reductase (NADH): ECTR2_318.
- Tetrahydrofolate <=> 5,10-Methylenetetrahydrofolate. [Protein]-S8-aminomethyldihydrolipoyllysine + Tetrahydrofolate <=> Dihydrolipoylprotein + 5,10-Methylenetetrahydrofolate + Ammonia (R04125, EC 2.1.2.10). Catalysed by glycine cleavage system T protein (aminomethyltransferase): gcvT (ECTR2_1388).
- 5,10-Methylenetetrahydrofolate <=> Dihydrofolate. dUMP + 5,10-Methylenetetrahydrofolate <=> Dihydrofolate + dTMP (R02101, EC 2.1.1.45). Catalysed by thymidylate synthase: thyA (ECTR2_1283).
- Dihydrofolate <=> Tetrahydrofolate. Tetrahydrofolate + NAD+ <=> Dihydrofolate + NADH + H+ (R00936, EC 1.5.1.3). Catalysed by dihydrofolate reductase: ECTR2_1282.
- Dihydrofolate <=> Tetrahydrofolate. Tetrahydrofolate + NADP+ <=> Dihydrofolate + NADPH + H+ (R00939, EC 1.5.1.3). Catalysed by dihydrofolate reductase: ECTR2_1282.
- 5,10-Methylenetetrahydrofolate => 5-Methyltetrahydrofolate. 5-Methyltetrahydrofolate + NAD+ <=> 5,10-Methylenetetrahydrofolate + NADH + H+ (R07168, EC 1.5.1.54). Catalysed by methionine synthase / methylenetetrahydrofolate reductase (NADH): ECTR2_318.
- 5,10-Methenyltetrahydrofolate => Folinic acid. Folinic acid <=> 5,10-Methenyltetrahydrofolate + H2O (R02300, EC 2.1.2.10). Catalysed by glycine cleavage system T protein (aminomethyltransferase): gcvT.
- Folinic acid => 5,10-Methenyltetrahydrofolate. ATP + Folinic acid + H+ <=> ADP + Orthophosphate + 5,10-Methenyltetrahydrofolate (R02301, EC 6.3.3.2). Catalysed by 5-formyltetrahydrofolate cyclo-ligase: ECTR2_1400.
- 5,10-Methenyltetrahydrofolate => Tetrahydrofolate. 5'-Phosphoribosylglycinamide + 5,10-Methenyltetrahydrofolate + H2O <=> 5'-Phosphoribosyl-N-formylglycinamide + Tetrahydrofolate (R04326, EC 2.1.2.2). Catalysed by phosphoribosylglycinamide formyltransferase 1: purN (ECTR2_928).
- 10-Formyltetrahydrofolate <=> Tetrahydrofolate. 10-Formyltetrahydrofolate + 5'-Phosphoribosylglycinamide <=> Tetrahydrofolate + 5'-Phosphoribosyl-N-formylglycinamide (R04325, EC 2.1.2.2). Catalysed by phosphoribosylglycinamide formyltransferase 1: purN.
- 10-Formyltetrahydrofolate <=> Tetrahydrofolate. 10-Formyltetrahydrofolate + 1-(5'-Phosphoribosyl)-5-amino-4-imidazolecarboxamide <=> Tetrahydrofolate + 1-(5'-Phosphoribosyl)-5-formamido-4-imidazolecarboxamide (R04560, EC 2.1.2.3). Catalysed by phosphoribosylaminoimidazolecarboxamide formyltransferase / IMP cyclohydrolase: purH (ECTR2_929).
- Folate => Tetrahydrofolate. Tetrahydrofolate + 2 NAD+ <=> Folate + 2 NADH + 2 H+ (R00937, EC 1.5.1.3). Catalysed by dihydrofolate reductase: ECTR2_1282.
- Folate => Tetrahydrofolate. Tetrahydrofolate + 2 NADP+ <=> Folate + 2 NADPH + 2 H+ (R00940, EC 1.5.1.3). Catalysed by dihydrofolate reductase: ECTR2_1282.
- Folate <=> Dihydrofolate. Dihydrofolate + NAD+ <=> Folate + NADH + H+ (R02235, EC 1.5.1.3). Catalysed by dihydrofolate reductase: ECTR2_1282.
- Folate <=> Dihydrofolate. Dihydrofolate + NADP+ <=> Folate + NADPH + H+ (R02236, EC 1.5.1.3). Catalysed by dihydrofolate reductase: ECTR2_1282.

Other genes on the map:
- ECTR2_1387: glycine cleavage system P-family protein [K00282; EC 1.4.4.2]
- ECTR2_1386: glycine cleavage system P-family protein [K00283; EC 1.4.4.2]
- lpdA (ECTR2_1370): dihydrolipoyl dehydrogenase [K00382; EC 1.8.1.4]
- lpdA (ECTR2_951): dihydrolipoyl dehydrogenase [K00382; EC 1.8.1.4]
- gcvH (ECTR2_759): glycine cleavage system H protein [K02437]

Modules complete in this genome:
- Tetrahydrofolate biosynthesis, GTP => THF (M00126)
- C1-unit interconversion, prokaryotes (M00140)
- Betaine biosynthesis, choline => betaine (M00555)
- Glycine cleavage system (M00621)
